Cysteine and methionine metabolism in Bacteroides uniformis CL03T12C37
Subsystem of 997890.6 (emmamglass/ProbioticsAndWomensHealth), a genome-scale metabolic model of Bacteroides uniformis CL03T12C37. It holds 23 reactions and 42 genes.
The model file names no subsystems; reactions are grouped by the subsystem or pathway that their identifiers have in BiGG, VMH, KEGG or MetaCyc, so a group may be only a fragment of its pathway.
The model names genes by KEGG entries, such as bun:Bun01g_13510. These are probably homologs, not this organism's own genes.

1. Homoserine O-Succinyltransferase (rxn33981_c), EC 2.3.1.46
   Succinyl-CoA + L-Homoserine -> CoA + O-Succinyl-L-homoserine  (cytosol)
   Genes: bun:Bun01g_13510

2. Acetyl-CoA:L-homoserine O-acetyltransferase (rxn01303_c), EC 2.3.1.31
   Acetyl-CoA + L-Homoserine -> O-Acetyl-L-homoserine + CoA  (cytosol)
   Genes: bun:Bun01g_13510

3. O-Acetyl-L-Homoserine:Hydrogen Sulfide S-(3-Amino-3-Carboxypropyl)Transferase (rxn35281_c), EC 2.5.1.49, 4.2.99.10
   H2S + O-Acetyl-L-homoserine -> Homocysteine + Acetate  (cytosol)
   Genes: bun:Bun01g_20150 or bun:Bun01g_36780

4. 5-Methyltetrahydrofolate:L-homocysteine S-methyltransferase (rxn35345_c), EC 2.1.1.13
   5-Methyltetrahydrofolate + Homocysteine <-> L-Methionine + Tetrahydrofolate  (cytosol)
   Genes: daa:AKL17_2636 or parc:CI960_12965 or bun:Bun01g_35560

5. Methionine Adenosyltransferase (rxn28979_c), EC 2.5.1.6
   H2O + ATP + L-Methionine -> Phosphate + PPi + S-Adenosyl-L-methionine + H+  (cytosol)
   Genes: bun:Bun01g_07600

6. DNA (cytosine-5-)-methyltransferase (rxn35283_c), EC 2.1.1.37
   DNA cytosine + S-Adenosyl-L-methionine <-> DNA 5-methylcytosine + S-Adenosyl-homocysteine + H+  (cytosol)
   Genes: mani:DP067_03585 or flm:MY04_0657 or paa:Paes_2314 or amij:EQM06_00700 or ebh:BSEPE_1405 or ank:AnaeK_3948 or echg:FY206_05140 or bcae:A4V03_05100 or for:FORMB_26510 or stha:NCTC11429_03615 or esu:EUS_06770 or gle:CJD39_08640

7. S-Adenosyl-L-homocysteine homocysteinylribohydrolase (rxn00143_c), EC 3.2.2.9
   S-Adenosyl-homocysteine + H2O <-> S-Ribosylhomocysteine + Adenine  (cytosol)
   Genes: bun:Bun01g_19700 or bun:Bun01g_05550

8. 5'-methylthioadenosine nucleosidase (rxn30734_c), EC 3.2.2.16, 3.2.2.9
   5-Methylthioadenosine + H2O <-> 5-Methylthio-D-ribose + Adenine  (cytosol)
   Genes: bun:Bun01g_19700 or bun:Bun01g_05550

9. S-Methyl-5'-Thioadenosine:Phosphate S-Methyl-5-Thio-Alpha-D-Ribosyl-Transferase (rxn01022_c), EC 2.4.2.28
   methylthioribose-1-phosphate + Adenine -> Phosphate + 5-Methylthioadenosine  (cytosol)
   Genes: thef:E1B22_09150

10. S-(5-deoxy-D-ribos-5-yl)-L-homocysteine homocysteine-lyase[(4S)-4,5-dihydroxypentan-2,3-dione-forming] (rxn14169_c), EC 4.4.1.21
   S-Ribosylhomocysteine -> N-(3-Oxododecanoyl)homoserine lactone + Homocysteine  (cytosol)
   Genes: bun:Bun01g_05540

11. 5-Methyltetrahydropteroyltriglutamate---Homocysteine S-Methyltransferase (rxn35284_c), EC 2.1.1.14
   Homocysteine + 5-Methyltetrahydropteroyltri-L-glutamate -> L-Methionine + Tetrahydropteroyltri-L-glutamate  (cytosol)
   Genes: bun:Bun01g_29750

12. L-methionine:oxidized-thioredoxin S-oxidoreductase (rxn06077_c), EC 1.8.4.13, 1.8.4.14
   H2O + L-Methionine + trdox <-> L-Methionine S-oxide + trdrd  (cytosol)
   Genes: bun:Bun01g_16880

13. (R)-2-hydroxyacid:NAD+ oxidoreductase (rxn04934_c), EC 1.1.1.272, 1.1.1.337
   (2R)-3-Sulfolactate + NAD <-> NADH + H+ + 3-Sulfopyruvate  (cytosol)
   Genes: bun:Bun01g_02910 or bun:Bun01g_01180

14. L-Cysteate:2-oxoglutarate aminotransferase (rxn33740_c), EC 2.6.1.1
   L-Cysteate + 2-Oxoglutarate <-> 3-Sulfopyruvate + L-Glutamate  (cytosol)
   Genes: bhl:Bache_2087 or tta:Theth_1270 or bun:Bun01g_02040

15. 3-Sulfino-L-Alanine:2-Oxoglutarate Aminotransferase (rxn33295_c), EC 2.6.1.1
   3-Sulfinoalanine + 2-Oxoglutarate <-> 3-Sulfinopyruvate + L-Glutamate  (cytosol)
   Genes: bhl:Bache_2087 or tta:Theth_1270 or bun:Bun01g_02040

16. CGT (rxn34671_c), EC 2.6.1.1, 2.6.1.3
   Mercaptopyruvate + L-Glutamate <-> 2-Oxoglutarate + L-Cysteine  (cytosol)
   Genes: bhl:Bache_2087 or tta:Theth_1270 or bun:Bun01g_02040

17. L-Cysteine Hydrogen-Sulfide-Lyase (Deaminating; Pyruvate-Forming) (rxn33352_c), EC 4.1.99.1, 4.4.1.1, 4.4.1.28
   L-Cysteine + H2O -> Pyruvate + H2S + NH3 + H+  (cytosol)
   Genes: mja:MJ_1025 or bun:Bun01g_24980 or bun:Bun01g_16370

18. L-Cystine L-Cysteine-Lyase (Deaminating) (rxn01735_c), EC 4.4.1.1, 4.4.1.8
   L-Cystine + H2O <-> Thiocysteine + NH3 + Pyruvate  (cytosol)
   Genes: bun:Bun01g_24980 or bun:Bun01g_16370

19. Cysteine Synthase (rxn32343_c), EC 2.5.1.47, 2.5.1.65
   H2S + O-Acetyl-L-serine -> Acetate + L-Cysteine  (cytosol)
   Genes: bun:Bun01g_06590 or pfla:Pflav_073950 or bun:Bun01g_17830

20. Beta-cystathionase (rxn30634_c), EC 4.4.1.8
   (2R)-2-azaniumyl-4-{[(2R)-2-azaniumyl-2-carboxylatoethyl]sulfanyl}butanoate + H2O -> NH3 + Pyruvate + Homocysteine  (cytosol)
   Genes: bun:Bun01g_24980 or bun:Bun01g_16370

21. Serine Acetyltransferase (rxn27109_c), EC 2.3.1.30
   Acetyl-CoA + L-Serine <-> CoA + O-Acetyl-L-serine  (cytosol)
   Genes: bsym:CIT39_05030 or metb:AW729_03300 or bun:Bun01g_06600 or mpl:Mpal_1220

22. L-Serine hydro-lyase (deaminating) (rxn00426_c), EC 4.3.1.17
   L-Serine <-> Dehydroalanine + H2O  (cytosol)
   Genes: bun:Bun01g_33120

23. 3-Sulfino-L-alanine 4-carboxy-lyase (rxn00624_c), EC 4.1.1.12
   3-Sulfinoalanine + H+ <-> Sulfur dioxide + L-Alanine  (cytosol)
   Genes: bun:Bun01g_20960